ModelinRefCondition_ctp_c (bgoli/cbmpy-dev): Transport
Organism: an organism or community that the file does not name
35 reactions.
The model file names no subsystems; reactions are grouped by the subsystem or pathway that their identifiers have in BiGG, VMH, KEGG or MetaCyc, so a group may be only a fragment of its pathway.

- Ethanol [periplasm] <-> Ethanol [cytosol]. ETOHtpp, no gene assigned.
- H+ [periplasm] + D-Fructose [periplasm] -> H+ [cytosol] + D-Fructose [cytosol]. D-fructose transport in via proton symport (periplasm), no gene assigned.
- ATP [cytosol] + H2O [cytosol] + Sucrose [periplasm] -> ADP [cytosol] + H+ [cytosol] + Phosphate [cytosol] + Sucrose [cytosol]. sucrose ABC transporter (periplasm), no gene assigned.
- H+ [periplasm] + Pyruvate [periplasm] <-> H+ [cytosol] + Pyruvate [cytosol]. pyruvate transport via diffusion (periplasm to cytosol), no gene assigned.
- H+ [periplasm] + Spermidine [periplasm] -> H+ [cytosol] + Spermidine [cytosol]. spermidine transport in via proton symport, no gene assigned.
- H+ [periplasm] + 2-Oxoglutarate [periplasm] <-> H+ [cytosol] + 2-Oxoglutarate [cytosol]. alpha-ketoglutarate transport via diffusion (periplasm to cytosol), no gene assigned.
- ATP [cytosol] + H2O [cytosol] + Co2+ [periplasm] -> ADP [cytosol] + H+ [cytosol] + Phosphate [cytosol] + Co2+ [cytosol]. Cobalt (Co+2) ABC transporter (periplasm), no gene assigned.
- H2O [cytosol] + L-Arginine [cytosol] + FAD [cytosol] -> Ammonium [cytosol] + 5-Guanidino-2-oxopentanoate [cytosol] + FADH2 [extracellular space]. ARGDH, no gene assigned.
- Photon [extracellular space] <-> Photon [periplasm]. Photon transport ext, no gene assigned.
- Photon [periplasm] <-> Photon [cytosol]. Photon transport pp, no gene assigned.
- ATP [cytosol] + H2O [cytosol] + Cu2+ [periplasm] -> ADP [cytosol] + H+ [cytosol] + Phosphate [cytosol] + Cu2+ [cytosol]. Copper (Cu+2) ABC transporter (periplasm), no gene assigned.
- ATP [cytosol] + H2O [cytosol] + Cu2+ [cytosol] -> ADP [cytosol] + H+ [cytosol] + Phosphate [cytosol] + Cu2+ [thylakoid lumen]. Copper (Cu+2) ABC transporter (periplasm) (EC 3.6.3, 3.6.3.4), no gene assigned.
- 3 H+ [cytosol] + H2O [cytosol] + NADPH [cytosol] + Plastoquinone [thylakoid lumen] + CO2 [periplasm] -> NADP+ [cytosol] + Bicarbonate [cytosol] + 3 H+ [thylakoid lumen] + Plastoquinol [thylakoid lumen]. Active co2 transporter facilitator (tilacoide), no gene assigned.
- H+ [periplasm] + Succinate [periplasm] <-> H+ [cytosol] + Succinate [cytosol]. succinate transport via diffusion (periplasm to cytosol), no gene assigned.
- Plastoquinone [periplasm] + FADH2 [extracellular space] -> Plastoquinol [periplasm] + FAD [cytosol]. SUCD2pp, no gene assigned.
- ATP [cytosol] + H2O [cytosol] + Glycine [periplasm] -> ADP [cytosol] + H+ [cytosol] + Phosphate [cytosol] + Glycine [cytosol]. glycine transport via ABC system, no gene assigned.
- 2-(beta-D-Glucosyl)-sn-glycerol [extracellular space] <-> 2-(beta-D-Glucosyl)-sn-glycerol [periplasm]. Glucosylglycerol transport via diffusion (extracellular to periplasm), no gene assigned.
- ATP [cytosol] + H2O [cytosol] + 2-(beta-D-Glucosyl)-sn-glycerol [periplasm] -> ADP [cytosol] + H+ [cytosol] + Phosphate [cytosol] + 2-(beta-D-Glucosyl)-sn-glycerol [cytosol]. Glucosylglycerol ABC transporter (periplasm), no gene assigned.
- H+ [periplasm] + Citrate [periplasm] <-> H+ [cytosol] + Citrate [cytosol]. pyruvate transport via diffusion (periplasm to cytosol), no gene assigned.
- Plastoquinone [thylakoid lumen] + FADH2 [extracellular space] -> Plastoquinol [thylakoid lumen] + FAD [cytosol]. SUCD2u, no gene assigned.
- nickel [extracellular space] <-> nickel [periplasm]. Ni (Ni+2) transport via diffusion (extracellular to periplasm), no gene assigned.
- ATP [cytosol] + H2O [cytosol] + nickel [periplasm] -> ADP [cytosol] + H+ [cytosol] + Phosphate [cytosol] + nickel [cytosol]. Nickle (Ni+2) ABC transporter (periplasm), no gene assigned.
- ATP [cytosol] + H2O [cytosol] + L-Serine [periplasm] -> ADP [cytosol] + H+ [cytosol] + Phosphate [cytosol] + L-Serine [cytosol]. L-serine transport via ABC system (periplasm), no gene assigned.
- H+ [cytosol] + NADH [cytosol] + Plastoquinone [periplasm] -> NAD+ [cytosol] + Plastoquinol [periplasm]. NDH2_pp, no gene assigned.
- H+ [periplasm] + L-Malate [periplasm] <-> H+ [cytosol] + L-Malate [cytosol]. Malate transport via diffusion (periplasm to cytosol), no gene assigned.
- potassium [extracellular space] <-> potassium [periplasm]. Potasium transport via diffusion (extracellular to periplasm), no gene assigned.
- H+ [periplasm] + potassium [periplasm] -> H+ [cytosol] + potassium [cytosol]. Potasium ireversible transport (periplasm), no gene assigned.
- H+ [periplasm] + L-Glutamate [periplasm] -> H+ [cytosol] + L-Glutamate [cytosol]. TRAP system glutamate simport (periplasm), no gene assigned.
- H+ [periplasm] + Fumarate [periplasm] <-> H+ [cytosol] + Fumarate [cytosol]. fumarate transport via diffusion (periplasm to cytosol), no gene assigned.
- 3 H+ [cytosol] + H2O [cytosol] + NADPH [cytosol] + Plastoquinone [periplasm] + CO2 [periplasm] -> NADP+ [cytosol] + Bicarbonate [cytosol] + 3 H+ [periplasm] + Plastoquinol [periplasm]. Active co2 transporter facilitator (periplasm), no gene assigned.
- O2 [periplasm] <-> O2 [cytosol]. O2 transport (diffusion), pp, no gene assigned.
- Peptidoglycan subunit of Synechocystis sp. PCC8603 [periplasm] + 0.83 ATP [cytosol] + 0.83 H2O [cytosol] -> 0.83 ADP [cytosol] + 0.83 Phosphate [cytosol] + 0.83 H+ [cytosol] + Biomass Peptidoglycan [periplasm]. BiomassPept, no gene assigned.
- butane-2,3-diol [extracellular space] <-> butane-2,3-diol [periplasm]. 23DBtex, no gene assigned.
- butane-2,3-diol [periplasm] <-> butane-2,3-diol [cytosol]. 23DBtpp, no gene assigned.
- ATP [cytosol] + H2O [cytosol] + Fe3+ [periplasm] -> ADP [cytosol] + H+ [cytosol] + Phosphate [cytosol] + Fe3+ [cytosol]. iron (III) transport via ABC system (EC 3.6.3.30), no gene assigned.